One subsystem of Lactobacillus delbrueckii subsp. sunkii strain JCM 17838 (Tjmoutinho/Lactobacillus), a genome-scale metabolic model of Lactobacillus delbrueckii subsp. allosunkii: 7 reactions and 4 genes.
The model file names no subsystems; reactions are grouped by the subsystem or pathway that their identifiers have in BiGG, VMH, KEGG or MetaCyc, so a group may be only a fragment of its pathway.

- H2O + NAD + 3-Methylsalicylaldehyde <-> NADH + 2 H+ + 3-Methylsalicylate in the cytosol. rxn04723 (EC 1.2.1.-), encoded by 1050107_._3_._peg_._1235.
- NAD + (2-Naphthyl)methanol <-> NADH + H+ + 2-Naphthaldehyde in the cytosol. (2-naphthyl)methanol:NAD+ oxidoreductase (EC 1.1.1.1), encoded by 1050107_._3_._peg_._1432 or 1050107_._3_._peg_._1568 or 1050107_._3_._peg_._901.
- H2O + NAD + 2-Naphthaldehyde <-> NADH + 2 H+ + 2-Naphthoic acid in the cytosol. rxn04737 (EC 1.2.1.-), encoded by 1050107_._3_._peg_._1235.
- H2O + NAD + Salicylaldehyde <-> NADH + 2 H+ + SALC in the cytosol. salicylaldehyde:NAD+ oxidoreductase (EC 1.2.1.-, 1.2.1.65), encoded by 1050107_._3_._peg_._1235.
- NAD + 1-Naphthalenemethanol <-> NADH + H+ + 1-Naphthaldehyde in the cytosol. 1-hydroxymethylnaphthalene:NAD+ oxidoreductase (EC 1.1.1.1), encoded by 1050107_._3_._peg_._1432 or 1050107_._3_._peg_._1568 or 1050107_._3_._peg_._901.
- H2O + NAD + 1-Naphthaldehyde <-> NADH + 2 H+ + 1-Naphthoic acid in the cytosol. rxn04727 (EC 1.2.1.-), encoded by 1050107_._3_._peg_._1235.
- H2O + NAD + 4-Hydroxymethylsalicylaldehyde <-> NADH + 2 H+ + 4-Hydroxymethylsalicylate in the cytosol. rxn04744 (EC 1.2.1.-), encoded by 1050107_._3_._peg_._1235.

Genes: 1050107_._3_._peg_._1235, 1050107_._3_._peg_._1432, 1050107_._3_._peg_._1568, 1050107_._3_._peg_._901

Subsystem: Naphthalene degradation